# Protein processing in endoplasmic reticulum - Sphingobium sp. SYK-6
KEGG pathway ssy04141
Organism: Sphingobium sp. SYK-6 (Prokaryotes > Bacteria > Alphaproteobacteria > Sphingobium)
Projected from a reference pathway through KEGG orthologs, so not all of it need apply to this organism.
Class: Genetic Information Processing > Folding, sorting and degradation

Genes:
- SLG_32050: small heat shock protein [K13993]
